Cardiolipin Biosynthesis CL(16:0/18:4(6Z,9Z,12Z,15Z)/18:4(6Z,9Z,12Z,15Z)/20:5(5Z,8Z,11Z,14Z,17Z)) (SMP0281109)

Organism: Mus musculus
Category: Metabolite Pathway / Metabolic

Description:
Cardiolipin (CL) is an important component of the inner mitochondrial membrane where it constitutes about 20% of the total lipid composition. It is essential for the optimal function of numerous enzymes that are involved in mitochondrial energy metabolism (Wikipedia). Cardiolipin biosynthesis occurs mainly in the mitochondria, but there also exists an alternative synthesis route for CDP-diacylglycerol that takes place in the endoplasmic reticulum. This second route may supplement this pathway. All membrane-localized enzymes are coloured dark green in the image. First, dihydroxyacetone phosphate (or glycerone phosphate) from glycolysis is used by the cytosolic enzyme glycerol-3-phosphate dehydrogenase [NAD(+)] to synthesize sn-glycerol 3-phosphate. Second, the mitochondrial outer membrane enzyme glycerol-3-phosphate acyltransferase esterifies an acyl-group to the sn-1 position of sn-glycerol 3-phosphate to form 1-acyl-sn-glycerol 3-phosphate (lysophosphatidic acid or LPA). Third, the enzyme 1-acyl-sn-glycerol-3-phosphate acyltransferase converts LPA into phosphatidic acid (PA or 1,2-diacyl-sn-glycerol 3-phosphate) by esterifying an acyl-group to the sn-2 position of the glycerol backbone. PA is then transferred to the inner mitochondrial membrane to continue cardiolipin synthesis. Fourth, magnesium-dependent phosphatidate cytidylyltransferase catalyzes the conversion of PA into CDP-diacylglycerol. Fifth, CDP-diacylglycerol--glycerol-3-phosphate 3-phosphatidyltransferase synthesizes phosphatidylglycerophosphate (PGP). Sixth, phosphatidylglycerophosphatase and protein-tyrosine phosphatase dephosphorylates PGP to form phosphatidylglycerol (PG). Last, cardiolipin synthase catalyzes the synthesis of cardiolipin by transferring a phosphatidyl group from a second CDP-diacylglycerol to PG. It requires a divalent metal cation cofactor.

Reactions among these elements:
1. Dihydroxyacetone phosphate + NADH => Glycerol 3-phosphate + NAD; catalyst: Glycerol-3-phosphate dehydrogenase [NAD(+)], cytoplasmic (Gpd1)
2. LysoPA(16:0/0:0) + Stearidonoyl-CoA => Coenzyme A + PA(16:0/18:4(6Z,9Z,12Z,15Z)); catalyst: 1-Acyl-sn-glycerol-3-phosphate acyltransferase epsilon

Proteins:
Glycerol-3-phosphate dehydrogenase [NAD(+)], cytoplasmic (Gpd1, P13707); Glycerol-3-phosphate dehydrogenase [NAD(+)], cytoplasmic (Gpd1, Q5DTS5); 1-Acyl-sn-glycerol-3-phosphate acyltransferase epsilon (Agpat5, Q9D1E8); 1-acyl-sn-glycerol-3-phosphate acyltransferase epsilon (Agpat5, Q8CGN6); Phosphatidate cytidylyltransferase 2 (Cds2, Q99L43); Phosphatidate cytidylyltransferase 2 (Cds2, Q6NSU1); CDP-diacylglycerol--glycerol-3-phosphate 3-phosphatidyltransferase, mitochondrial (Pgs1, Q8BHF7); CDP-diacylglycerol--glycerol-3-phosphate 3-phosphatidyltransferase, mitochondrial (Pgs1, Q8R4R7); Phosphatidylglycerophosphatase and protein-tyrosine phosphatase 1 (Ptpmt1, Q66GT5); Phosphatidylglycerophosphatase and protein-tyrosine phosphatase 1 (Ptpmt1, Q9D622); Glycerol-3-phosphate acyltransferase; Cardiolipin synthase

Genes in the diagram:
Gpam, Crls1

Metabolites:
Coenzyme A; Cytidine monophosphate; Cytidine triphosphate; Dihydroxyacetone phosphate; Glycerol 3-phosphate; Hydrogen Ion; LysoPA(16:0/0:0); NAD; NADH; PA(16:0/18:4(6Z,9Z,12Z,15Z)); PG(16:0/16:0); Phosphate; Pyrophosphate; Stearidonoyl-CoA; Water

References:
PMID 3027100, PMID 3755721, PMID 3015943, PMID 1721057, PMID 16682971, PMID 16141072